Pathway: Carbon metabolism - Campylobacter jejuni subsp. jejuni M1
KEGG pathway cjm01200
Organism: Campylobacter jejuni subsp. jejuni M1 (Prokaryotes > Bacteria > Campylobacterota > Campylobacter)
Derived from the reference map by orthology, which does not show that the pathway is active here.
Class: Pathway map

Glycolysis, core module involving three-carbon compounds (module M00002, complete in this genome)
1. Glycerone phosphate <=> D-Glyceraldehyde 3-phosphate. D-Glyceraldehyde 3-phosphate <=> Glycerone phosphate (R01015, EC 5.3.1.1). Catalysed by triosephosphate isomerase (TIM): tpiA (CJM1_1358).
2. D-Glyceraldehyde 3-phosphate <=> 3-Phospho-D-glyceroyl phosphate. D-Glyceraldehyde 3-phosphate + Orthophosphate + NAD+ <=> 3-Phospho-D-glyceroyl phosphate + NADH + H+ (R01061, EC 1.2.1.12). Catalysed by glyceraldehyde 3-phosphate dehydrogenase (phosphorylating): gapA (CJM1_1360).
3. 3-Phospho-D-glyceroyl phosphate <=> 3-Phospho-D-glycerate. ATP + 3-Phospho-D-glycerate <=> ADP + 3-Phospho-D-glyceroyl phosphate (R01512, EC 2.7.2.3). Catalysed by phosphoglycerate kinase: pgk (CJM1_1359).
4. 3-Phospho-D-glycerate <=> 2-Phospho-D-glycerate. 2-Phospho-D-glycerate <=> 3-Phospho-D-glycerate (R01518, EC 5.4.2.12). Catalysed by 2,3-bisphosphoglycerate-independent phosphoglycerate mutase: gpmI (CJM1_0418).
5. 2-Phospho-D-glycerate <=> Phosphoenolpyruvate. 2-Phospho-D-glycerate <=> Phosphoenolpyruvate + H2O (R00658, EC 4.2.1.11). Catalysed by enolase 1/2/3: eno (CJM1_1618).
6. Phosphoenolpyruvate => Pyruvate. ATP + Pyruvate <=> ADP + Phosphoenolpyruvate (R00200, EC 2.7.1.40). Catalysed by pyruvate kinase: pyk (CJM1_0370).

Pentose phosphate pathway, non-oxidative phase, fructose-6P => ribose-5P (module M00007, complete in this genome)
1. D-Fructose 6-phosphate + D-Glyceraldehyde 3-phosphate <=> D-Erythrose 4-phosphate + D-Xylulose 5-phosphate (R01067, EC 2.2.1.1). Catalysed by transketolase: tkt (CJM1_1587).
2. D-Erythrose 4-phosphate + D-Fructose 6-phosphate <=> Sedoheptulose 7-phosphate + D-Glyceraldehyde 3-phosphate. Sedoheptulose 7-phosphate + D-Glyceraldehyde 3-phosphate <=> D-Erythrose 4-phosphate + D-Fructose 6-phosphate (R08575, EC 2.2.1.2). Catalysed by transaldolase: tal (CJM1_0264).
3. Sedoheptulose 7-phosphate + D-Glyceraldehyde 3-phosphate <=> D-Ribose 5-phosphate + D-Xylulose 5-phosphate (R01641, EC 2.2.1.1). Catalysed by transketolase: tkt.
4. D-Xylulose 5-phosphate <=> D-Ribulose 5-phosphate. D-Ribulose 5-phosphate <=> D-Xylulose 5-phosphate (R01529, EC 5.1.3.1). Catalysed by ribulose-phosphate 3-epimerase: rpe (CJM1_0433).
5. D-Ribulose 5-phosphate <=> D-Ribose 5-phosphate. D-Ribose 5-phosphate <=> D-Ribulose 5-phosphate (R01056, EC 5.3.1.6). Catalysed by ribose 5-phosphate isomerase B: rpiB (CJM1_0889).

Serine biosynthesis, glycerate-3P => serine (module M00020, complete in this genome)
1. 3-Phospho-D-glycerate => 3-Phosphonooxypyruvate. 3-Phospho-D-glycerate + NAD+ <=> 3-Phosphonooxypyruvate + NADH + H+ (R01513, EC 1.1.1.95). Catalysed by D-3-phosphoglycerate dehydrogenase / 2-oxoglutarate reductase: serA (CJM1_0857).
2. 3-Phosphonooxypyruvate => O-Phospho-L-serine. O-Phospho-L-serine + 2-Oxoglutarate <=> 3-Phosphonooxypyruvate + L-Glutamate (R04173, EC 2.6.1.52). Catalysed by phosphoserine aminotransferase: serC (CJM1_0306).
3. O-Phospho-L-serine => L-Serine. O-Phospho-L-serine + H2O <=> L-Serine + Orthophosphate (R00582, EC 3.1.3.3). Catalysed by phosphoserine phosphatase: serB (CJM1_0265).

Citrate cycle, first carbon oxidation, oxaloacetate => 2-oxoglutarate (module M00010, complete in this genome)
1. Oxaloacetate + Acetyl-CoA <=> Citrate. Citrate + CoA <=> Acetyl-CoA + H2O + Oxaloacetate (R00351, EC 2.3.3.1). Catalysed by citrate synthase: CJM1_1625.
2. Citrate => Isocitrate. Citrate <=> cis-Aconitate + H2O (R01325, EC 4.2.1.3). Catalysed by aconitate hydratase 2 / 2-methylisocitrate dehydratase: acnB (CJM1_0807). Then: Isocitrate <=> cis-Aconitate + H2O (R01900, EC 4.2.1.3). Catalysed by aconitate hydratase 2 / 2-methylisocitrate dehydratase: acnB. Alternatively: Citrate <=> Isocitrate (R01324, EC 4.2.1.3). Catalysed by aconitate hydratase 2 / 2-methylisocitrate dehydratase: acnB.
3. Isocitrate => 2-Oxoglutarate. Isocitrate + NADP+ <=> Oxalosuccinate + NADPH + H+ (R01899, EC 1.1.1.42). Catalysed by isocitrate dehydrogenase: icd (CJM1_0506). Then: Oxalosuccinate <=> 2-Oxoglutarate + CO2 (R00268, EC 1.1.1.42). Catalysed by isocitrate dehydrogenase: icd. Alternatively: Isocitrate + NADP+ <=> 2-Oxoglutarate + CO2 + NADPH + H+ (R00267, EC 1.1.1.42). Catalysed by isocitrate dehydrogenase: icd.

Cysteine biosynthesis, serine => cysteine (module M00021, complete in this genome)
1. L-Serine => O-Acetyl-L-serine. L-Serine + Acetyl-CoA <=> O-Acetyl-L-serine + CoA (R00586, EC 2.3.1.30). Catalysed by serine O-acetyltransferase: cysE (CJM1_0737).
2. O-Acetyl-L-serine + Hydrogen sulfide => L-Cysteine. O-Acetyl-L-serine + Hydrogen sulfide <=> L-Cysteine + Acetate (R00897, EC 2.5.1.47). Catalysed by cysteine synthase: cysM (CJM1_0877).

Phosphate acetyltransferase-acetate kinase pathway, acetyl-CoA => acetate (module M00579, complete in this genome)
1. Acetyl-CoA <=> Acetyl phosphate. Acetyl-CoA + Orthophosphate <=> CoA + Acetyl phosphate (R00230, EC 2.3.1.8). Catalysed by phosphate acetyltransferase: pta (CJM1_0671).
2. Acetyl phosphate <=> Acetate. ATP + Acetate <=> ADP + Acetyl phosphate (R00315, EC 2.7.2.1). Catalysed by acetate kinase: ackA (CJM1_0672).

Reductive pentose phosphate cycle (Calvin cycle) (module M00165, partly present)
1. CO2 + D-Ribulose 1,5-bisphosphate => 3-Phospho-D-glycerate. Reaction R00024. No gene is listed for this step.
2. 3-Phospho-D-glycerate <=> 3-Phospho-D-glyceroyl phosphate. Reaction R01512 (pgk), as in step 3 of module M00002.
3. 3-Phospho-D-glyceroyl phosphate <=> D-Glyceraldehyde 3-phosphate. Reaction R01061 (gapA), as in step 2 of module M00002.
4. D-Glyceraldehyde 3-phosphate <=> Glycerone phosphate. Reaction R01015 (tpiA), as in step 1 of module M00002.
5. D-Glyceraldehyde 3-phosphate + Glycerone phosphate <=> D-Fructose 1,6-bisphosphate. D-Fructose 1,6-bisphosphate <=> Glycerone phosphate + D-Glyceraldehyde 3-phosphate (R01068, EC 4.1.2.13). Catalysed by fructose-bisphosphate aldolase, class II: fba (CJM1_0574).
6. D-Fructose 1,6-bisphosphate => D-Fructose 6-phosphate. D-Fructose 1,6-bisphosphate + H2O <=> D-Fructose 6-phosphate + Orthophosphate (R00762, EC 3.1.3.11). Catalysed by fructose-1,6-bisphosphatase I: fbp (CJM1_0812).
7. D-Fructose 6-phosphate + D-Glyceraldehyde 3-phosphate <=> D-Erythrose 4-phosphate + D-Xylulose 5-phosphate. Reaction R01067 (tkt), as in step 1 of module M00007.
8. D-Erythrose 4-phosphate + Glycerone phosphate => Sedoheptulose 1,7-bisphosphate. Sedoheptulose 1,7-bisphosphate <=> Glycerone phosphate + D-Erythrose 4-phosphate (R01829, EC 4.1.2.13). Catalysed by fructose-bisphosphate aldolase, class II: fba.
9. From the product of step 7: D-Erythrose 4-phosphate + D-Fructose 6-phosphate <=> Sedoheptulose 7-phosphate + D-Glyceraldehyde 3-phosphate. Reaction R08575 (tal), as in step 2 of module M00007.
10. From the product of step 8: Sedoheptulose 1,7-bisphosphate => Sedoheptulose 7-phosphate. Reaction R01845. No gene is listed for this step.
11. Sedoheptulose 7-phosphate + D-Glyceraldehyde 3-phosphate <=> D-Ribose 5-phosphate + D-Xylulose 5-phosphate. Reaction R01641 (tkt), as in step 3 of module M00007.
12. D-Ribose 5-phosphate <=> D-Ribulose 5-phosphate. Reaction R01056 (rpiB), as in step 5 of module M00007.
13. From the product of step 11: D-Xylulose 5-phosphate <=> D-Ribulose 5-phosphate. Reaction R01529 (rpe), as in step 4 of module M00007.
14. D-Ribulose 5-phosphate => D-Ribulose 1,5-bisphosphate. Reaction R01523. No gene is listed for this step.

Citrate cycle (TCA cycle, Krebs cycle) (module M00009, partly present)
1. Acetyl-CoA + Oxaloacetate <=> Citrate. Reaction R00351 (CJM1_1625), as in step 1 of module M00010.
2. Citrate => Isocitrate. Reaction R01325 (acnB), as in step 2 of module M00010. Then: Reaction R01900 (acnB), as in step 2 of module M00010. Alternatively: Reaction R01324 (acnB), as in step 2 of module M00010.
3. Isocitrate => 2-Oxoglutarate. Reaction R01899 (icd), as in step 3 of module M00010. Then: Reaction R00268 (icd), as in step 3 of module M00010. Alternatively: Reaction R00267 (icd), as in step 3 of module M00010.
4. 2-Oxoglutarate + Enzyme N6-(lipoyl)lysine => [Dihydrolipoyllysine-residue succinyltransferase] S-succinyldihydrolipoyllysine. Reaction R00621 then R03316 or R01700. No gene is listed for this step.
5. [Dihydrolipoyllysine-residue succinyltransferase] S-succinyldihydrolipoyllysine => Succinyl-CoA + Enzyme N6-(dihydrolipoyl)lysine. Reaction R02570. No gene is listed for this step.
6. Enzyme N6-(dihydrolipoyl)lysine => Enzyme N6-(lipoyl)lysine. Reaction R07618. No gene is listed for this step.
Alternative to steps 4-5: 2-Oxoglutarate <=> Succinyl-CoA. 2 Reduced ferredoxin + Succinyl-CoA + CO2 + 2 H+ <=> 2 Oxidized ferredoxin + 2-Oxoglutarate + CoA (R01197, EC 1.2.7.11, 1.2.7.3). Catalysed by 2-oxoglutarate/2-oxoacid ferredoxin oxidoreductase subunit alpha: oorA (CJM1_0511); 2-oxoglutarate/2-oxoacid ferredoxin oxidoreductase subunit beta: oorB (CJM1_0512); 2-oxoglutarate ferredoxin oxidoreductase subunit delta: oorD (CJM1_0510); 2-oxoglutarate ferredoxin oxidoreductase subunit gamma: oorC (CJM1_0513).
7. Succinyl-CoA <=> Succinate. ATP + Succinate + CoA <=> ADP + Orthophosphate + Succinyl-CoA (R00405, EC 6.2.1.5). Catalysed by succinyl-CoA synthetase alpha subunit: sucD (CJM1_0509); succinyl-CoA synthetase beta subunit: sucC (CJM1_0508).
8. Succinate <=> Fumarate. Quinone + Succinate <=> Hydroquinone + Fumarate (R02164, EC 1.3.5.1). Catalysed by succinate dehydrogenase iron-sulfur subunit: sdhB (CJM1_0422); succinate dehydrogenase cytochrome b subunit: sdhC (CJM1_0423); succinate dehydrogenase iron-sulfur subunit: frdB (CJM1_0388); succinate dehydrogenase subunit C: frdC (CJM1_0386).
9. Fumarate <=> (S)-Malate. (S)-Malate <=> Fumarate + H2O (R01082, EC 4.2.1.2). Catalysed by fumarate hydratase, class II: fumC (CJM1_1325).
10. (S)-Malate => Oxaloacetate. (S)-Malate + NAD+ <=> Oxaloacetate + NADH + H+ (R00342, EC 1.1.1.37). Catalysed by malate dehydrogenase: mdh (CJM1_0507). Alternatively: (S)-Malate + Quinone <=> Oxaloacetate + Hydroquinone (R00361, EC 1.1.5.4). Catalysed by malate dehydrogenase (quinone): mqo (CJM1_0371).

Reductive citrate cycle (Arnon-Buchanan cycle) (module M00173, partly present)
1. Acetyl-CoA <=> Pyruvate. 2 Reduced ferredoxin + Acetyl-CoA + CO2 + 2 H+ <=> 2 Oxidized ferredoxin + Pyruvate + CoA (R01196, EC 1.2.7.1, 1.2.7.11). Catalysed by 2-oxoglutarate/2-oxoacid ferredoxin oxidoreductase subunit alpha: oorA; 2-oxoglutarate/2-oxoacid ferredoxin oxidoreductase subunit beta: oorB; pyruvate-ferredoxin/flavodoxin oxidoreductase: nifJ (CJM1_1421). Alternatively: Pyruvate + CoA + Oxidized flavodoxin <=> Acetyl-CoA + CO2 + Reduced flavodoxin (R10866, EC 1.2.8.1). Catalysed by pyruvate-ferredoxin/flavodoxin oxidoreductase: nifJ.
2. Pyruvate => Phosphoenolpyruvate. Reaction R00199 or R00206. No gene is listed for this step.
3. Phosphoenolpyruvate => Oxaloacetate. Reaction R00345. No gene is listed for this step.
Alternative to steps 2-3: Pyruvate => Oxaloacetate. ATP + Pyruvate + HCO3- <=> ADP + Orthophosphate + Oxaloacetate (R00344, EC 6.4.1.1). Catalysed by pyruvate carboxylase subunit A: accC-1 (CJM1_1012); pyruvate carboxylase subunit B: pycB (CJM1_0897).
4. Oxaloacetate <=> (S)-Malate. Reaction R00342 (mdh), as in step 10 of module M00009.
5. (S)-Malate <=> Fumarate. Reaction R01082 (fumC), as in step 9 of module M00009.
6. Fumarate <=> Succinate. Reaction R02164 (sdhB, sdhC, frdB, frdC), as in step 8 of module M00009.
7. Succinate <=> Succinyl-CoA. Reaction R00405 (sucD, sucC), as in step 7 of module M00009.
8. Succinyl-CoA <=> 2-Oxoglutarate. Reaction R01197 (oorA, oorB, oorD, oorC), as in the alternative to steps 4-5 of module M00009.
9. 2-Oxoglutarate <=> Isocitrate. Reaction R00267 (icd), as in step 3 of module M00010.
10. Isocitrate => cis-Aconitate. Reaction R01900 (acnB), as in step 2 of module M00010.
11. cis-Aconitate => Citrate. Reaction R01325 (acnB), as in step 2 of module M00010.
12. Citrate => (3S)-Citryl-CoA. Reaction R01322. No gene is listed for this step.
13. (3S)-Citryl-CoA => Oxaloacetate + Acetyl-CoA. Reaction R00354. No gene is listed for this step.

Further reactions
Acetyl-CoA => Malonyl-CoA. ATP + Acetyl-CoA + HCO3- <=> ADP + Orthophosphate + Malonyl-CoA (R00742, EC 6.4.1.2). Catalysed by acetyl-CoA carboxylase, biotin carboxylase subunit: accC (CJM1_1272); acetyl-CoA carboxylase carboxyl transferase subunit alpha: accA (CJM1_0427); acetyl-CoA carboxylase carboxyl transferase subunit beta: accD (CJM1_0126); acetyl-CoA carboxylase biotin carboxyl carrier protein: accB (CJM1_1273).
alpha-D-Glucose 6-phosphate <=> D-Fructose 6-phosphate (R13199, EC 5.3.1.9). Catalysed by glucose-6-phosphate isomerase: pgi (CJM1_1476).
Hydrogen peroxide => Oxygen. 2 Hydrogen peroxide <=> Oxygen + 2 H2O (R00009, EC 1.11.1.6). Catalysed by catalase: katA (CJM1_1346).
Glycine => L-Serine. 5,10-Methylenetetrahydrofolate + Glycine + H2O <=> Tetrahydrofolate + L-Serine (R00945, EC 2.1.2.1). Catalysed by glycine hydroxymethyltransferase: glyA1 (CJM1_0380).
Acetate => Acetyl-CoA. ATP + Acetate + CoA <=> AMP + Diphosphate + Acetyl-CoA (R00235, EC 6.2.1.1). Catalysed by acetyl-CoA synthetase: acsA (CJM1_1478).
10-Formyltetrahydrofolate => 5,10-Methenyltetrahydrofolate. 5,10-Methenyltetrahydrofolate + H2O <=> 10-Formyltetrahydrofolate + H+ (R01655, EC 3.5.4.9). Catalysed by methylenetetrahydrofolate dehydrogenase (NADP+) / methenyltetrahydrofolate cyclohydrolase: folD (CJM1_0827).
5,10-Methenyltetrahydrofolate => 5,10-Methylenetetrahydrofolate. 5,10-Methylenetetrahydrofolate + NADP+ <=> 5,10-Methenyltetrahydrofolate + NADPH (R01220, EC 1.5.1.5). Catalysed by methylenetetrahydrofolate dehydrogenase (NADP+) / methenyltetrahydrofolate cyclohydrolase: folD.
5,10-Methylenetetrahydrofolate => 5-Methyltetrahydrofolate. 5-Methyltetrahydrofolate + NAD+ <=> 5,10-Methylenetetrahydrofolate + NADH + H+ (R07168, EC 1.5.1.54). Catalysed by methylenetetrahydrofolate reductase (NADH): metF (CJM1_1184).
Oxaloacetate => Phosphoenolpyruvate. ATP + Oxaloacetate <=> ADP + Phosphoenolpyruvate + CO2 (R00341, EC 4.1.1.49). Catalysed by phosphoenolpyruvate carboxykinase (ATP): pckA (CJM1_0896).
(S)-Malate <=> Pyruvate + CO2. (S)-Malate + NADP+ <=> Pyruvate + CO2 + NADPH + H+ (R00216, EC 1.1.1.40). Catalysed by malate dehydrogenase (oxaloacetate-decarboxylating)(NADP+): maeB (CJM1_1269).
D-Ribose 5-phosphate <=> 5-Phospho-alpha-D-ribose 1-diphosphate. ATP + D-Ribose 5-phosphate <=> AMP + 5-Phospho-alpha-D-ribose 1-diphosphate (R01049, EC 2.7.6.1). Catalysed by ribose-phosphate pyrophosphokinase: prs (CJM1_0882).
(Z)-But-2-ene-1,2,3-tricarboxylate <=> (2S,3R)-3-Hydroxybutane-1,2,3-tricarboxylate. (2S,3R)-3-Hydroxybutane-1,2,3-tricarboxylate <=> (Z)-But-2-ene-1,2,3-tricarboxylate + H2O (R04425, EC 4.2.1.99). Catalysed by aconitate hydratase 2 / 2-methylisocitrate dehydratase: acnB.
alpha-D-Glucose 6-phosphate <=> beta-D-Fructose 6-phosphate (R02740, EC 5.3.1.9). Catalysed by glucose-6-phosphate isomerase: pgi.
L-Serine => Ammonia + Pyruvate. L-Serine <=> Pyruvate + Ammonia (R00220, EC 4.3.1.17, 4.3.1.19). Catalysed by L-serine dehydratase: sdaA (CJM1_1565); threonine dehydratase: ilvA (CJM1_0801).
Formate => CO2. Formate + NAD+ <=> H+ + CO2 + NADH (R00519, EC 1.17.1.9). Catalysed by formate dehydrogenase major subunit: fdhA (CJM1_1455); formate dehydrogenase iron-sulfur subunit: fdhB1 (CJM1_1454); formate dehydrogenase subunit gamma: fdhC (CJM1_1453).

Modules complete in this genome
Serine biosynthesis, glycerate-3P => serine (M00020)
Cysteine biosynthesis, serine => cysteine (M00021)
Citrate cycle, first carbon oxidation, oxaloacetate => 2-oxoglutarate (M00010)
Glycolysis, core module involving three-carbon compounds (M00002)
PRPP biosynthesis, ribose-5P => PRPP (M00005)
Pentose phosphate pathway, non-oxidative phase, fructose-6P => ribose-5P (M00007)
Phosphate acetyltransferase-acetate kinase pathway, acetyl-CoA => acetate (M00579)
Pyruvate oxidation, pyruvate => acetyl-CoA (M00307)
